Path2Models BMID000000142141: Synthesis and degradation of ketone bodies
Organism: Klebsiella pneumoniae subsp. pneumoniae 1084
3 reactions and 6 genes.
The model assigns no subsystems; reactions are grouped by the KEGG pathway of their KEGG reaction, so a group may be only a fragment of its pathway. Arrows are two-way because the pipeline did not curate directions.

1. (R)-3-Hydroxybutanoate:NAD+ oxidoreductase, EC 1.1.1.30
   (R)-3-hydroxybutanoate + NAD(+) <-> H(+) + NADH(2-) + acetoacetate  (intracellular)
   Genes: A79E_2194
   KEGG R01361

2. succinyl-CoA:acetoacetate CoA-transferase, EC 2.8.3.5
   acetoacetate + succinyl-CoA(5-) <-> acetoacetyl-CoA(4-) + succinate(2-)  (intracellular)
   Genes: A79E_2198 or A79E_2199
   KEGG R00410

3. Acetyl-CoA:acetyl-CoA C-acetyltransferase, EC 2.3.1.16, 2.3.1.9
   CoA + acetoacetyl-CoA(4-) <-> 2 acetyl-CoA(4-)  (intracellular)
   Genes: A79E_0838 or A79E_2197 or A79E_2528
   KEGG R00238

Genes: A79E_0838, A79E_2197, A79E_2528, A79E_2194, A79E_2198, A79E_2199